Cardiolipin Biosynthesis CL(i-13:0/i-16:0/i-15:0/i-14:0) (SMP0058355, PW059280)

Organism: Homo sapiens
Category: Disease

Summary:
Cardiolipin (CL) is an important component of the inner mitochondrial membrane where it constitutes about 20% of the total lipid composition. It is essential for the optimal function of numerous enzymes that are involved in mitochondrial energy metabolism. (Wikipedia) Cardiolipin biosynthesis occurs mainly in the mitochondria, but there also exists an alternative synthesis route for CDP-diacylglycerol that takes place in the endoplasmic reticulum. This second route may supplement this pathway. All membrane-localized enzymes are coloured dark green in the image. First, dihydroxyacetone phosphate (or glycerone phosphate) from glycolysis is used by the cytosolic enzyme glycerol-3-phosphate dehydrogenase [NAD(+)] to synthesize sn-glycerol 3-phosphate. Second, the mitochondrial outer membrane enzyme glycerol-3-phosphate acyltransferase esterifies an acyl-group to the sn-1 position of sn-glycerol 3-phosphate to form 1-acyl-sn-glycerol 3-phosphate (lysophosphatidic acid or LPA). Third, the enzyme 1-acyl-sn-glycerol-3-phosphate acyltransferase converts LPA into phosphatidic acid (PA or 1,2-diacyl-sn-glycerol 3-phosphate) by esterifying an acyl-group to the sn-2 position of the glycerol backbone. PA is then transferred to the inner mitochondrial membrane to continue cardiolipin synthesis. Fourth, magnesium-dependent phosphatidate cytidylyltransferase catalyzes the conversion of PA into CDP-diacylglycerol. Fifth, CDP-diacylglycerol--glycerol-3-phosphate 3-phosphatidyltransferase synthesizes phosphatidylglycerophosphate (PGP). Sixth, phosphatidylglycerophosphatase and protein-tyrosine phosphatase dephosphorylates PGP to form phosphatidylglycerol (PG). Last, cardiolipin synthase catalyzes the synthesis of cardiolipin by transferring a phosphatidyl group from a second CDP-diacylglycerol to PG. It requires a divalent metal cation cofactor. Newly synthesized cardiolipins undergo remodeling, a process carried out by the enzyme tafazzin. A mutated tafazzin gene disrupts this post-synthetic remodeling and causes Barth syndrome (BTHS), an X-linked human disease (PMID: 16973164). BTHS patients seem to lack acyl specificity and consequently, many potential cardiolipin species can exist (PMID: 16226238).

Reactions and transport:
1. NADH + Dihydroxyacetone phosphate + Hydrogen Ion => NAD + Glycerol 3-phosphate; catalyst: Glycerol-3-phosphate dehydrogenase [NAD(+)], cytoplasmic (GPD1)
2. Isotridecanoyl-CoA + Glycerol 3-phosphate => Coenzyme A + LPA(i-13:0/0:0); catalyst: Glycerol-3-phosphate acyltransferase 1, mitochondrial (GPAM)
3. LPA(i-13:0/0:0) + Isohexadecanoyl-CoA => Coenzyme A + PA(i-13:0/i-16:0); catalyst: 1-acyl-sn-glycerol-3-phosphate acyltransferase epsilon (AGPAT5)
4. PA(i-13:0/i-16:0) + Cytidine triphosphate => CDP-DG(i-13:0/i-16:0) + Pyrophosphate; catalyst: Phosphatidate cytidylyltransferase 2 (CDS2); EC 2.7.7.41
5. CDP-DG(i-13:0/i-16:0) + Glycerol 3-phosphate => Cytidine monophosphate + PGP(i-13:0/i-16:0); catalyst: CDP-diacylglycerol--glycerol-3-phosphate 3-phosphatidyltransferase, mitochondrial (PGS1); EC 2.7.8.5
6. Water + PGP(i-13:0/i-16:0) => PG(i-13:0/i-16:0) + Phosphate; catalyst: Phosphatidylglycerophosphatase and protein-tyrosine phosphatase 1 (PTPMT1)
7. PG(i-13:0/i-16:0) + CDP-DG(i-15:0/i-14:0) => Cytidine monophosphate + CL(i-13:0/i-16:0/i-15:0/i-14:0); catalyst: Cardiolipin synthase (CRLS1)

Linked pathways:
Glycolysis via Dihydroxyacetone phosphate

Proteins:
Phosphatidate cytidylyltransferase 2 (CDS2, O95674); Cardiolipin synthase (CRLS1, Q9UJA2); CDP-diacylglycerol--glycerol-3-phosphate 3-phosphatidyltransferase, mitochondrial (PGS1, Q32NB8); Glycerol-3-phosphate acyltransferase 1, mitochondrial (GPAM, Q9HCL2); Glycerol-3-phosphate dehydrogenase [NAD(+)], cytoplasmic (GPD1, P21695); Phosphatidylglycerophosphatase and protein-tyrosine phosphatase 1 (PTPMT1, Q8WUK0); 1-acyl-sn-glycerol-3-phosphate acyltransferase epsilon (AGPAT5, Q9NUQ2)

Metabolites:
CDP-DG(i-13:0/i-16:0); CDP-DG(i-15:0/i-14:0); CL(i-13:0/i-16:0/i-15:0/i-14:0); Coenzyme A; Cytidine monophosphate; Cytidine triphosphate; Dihydroxyacetone phosphate; Glycerol 3-phosphate; Hydrogen Ion; Isohexadecanoyl-CoA; Isotridecanoyl-CoA; LPA(i-13:0/0:0); NAD; NADH; PA(i-13:0/i-16:0); PG(i-13:0/i-16:0); PGP(i-13:0/i-16:0); Phosphate; Pyrophosphate; Water

References:
PMID 16678169, PMID 21173190, PMID 22409430, PMID 18238778, PMID 16460752, PMID 24549054, PMID 7772607, PMID 14702039, PMID 17974005